# Microbial metabolism in diverse environments - Arcobacter suis
KEGG pathway asui01120
Organism: Arcobacter suis (Prokaryotes > Bacteria > Campylobacterota > Arcobacter)
Projected from a reference pathway through KEGG orthologs, so not all of it need apply to this organism.
Class: Pathway map

## Pentose phosphate pathway, non-oxidative phase, fructose-6P => ribose-5P (module M00007, complete in this genome)
1. D-Fructose 6-phosphate + D-Glyceraldehyde 3-phosphate <=> D-Erythrose 4-phosphate + D-Xylulose 5-phosphate (R01067, EC 2.2.1.1). Catalysed by transketolase: tkt (ASUIS_0245).
2. D-Erythrose 4-phosphate + D-Fructose 6-phosphate <=> Sedoheptulose 7-phosphate + D-Glyceraldehyde 3-phosphate. Sedoheptulose 7-phosphate + D-Glyceraldehyde 3-phosphate <=> D-Erythrose 4-phosphate + D-Fructose 6-phosphate (R08575, EC 2.2.1.2). Catalysed by transaldolase: tal (ASUIS_0298).
3. Sedoheptulose 7-phosphate + D-Glyceraldehyde 3-phosphate <=> D-Ribose 5-phosphate + D-Xylulose 5-phosphate (R01641, EC 2.2.1.1). Catalysed by transketolase: tkt.
4. D-Xylulose 5-phosphate <=> D-Ribulose 5-phosphate. D-Ribulose 5-phosphate <=> D-Xylulose 5-phosphate (R01529, EC 5.1.3.1). Catalysed by ribulose-phosphate 3-epimerase: rpe (ASUIS_1719).
5. D-Ribulose 5-phosphate <=> D-Ribose 5-phosphate. D-Ribose 5-phosphate <=> D-Ribulose 5-phosphate (R01056, EC 5.3.1.6). Catalysed by ribose 5-phosphate isomerase B: rpiB (ASUIS_0733).

## Assimilatory sulfate reduction, sulfate => H2S (module M00176, complete in this genome)
1. Sulfate <=> Adenylyl sulfate. ATP + Sulfate <=> Diphosphate + Adenylyl sulfate (R00529, EC 2.7.7.4). Catalysed by sulfate adenylyltransferase subunit 1: cysN (ASUIS_2602); sulfate adenylyltransferase subunit 2: cysD (ASUIS_2601).
2. Adenylyl sulfate <=> 3'-Phosphoadenylyl sulfate. ATP + Adenylyl sulfate <=> ADP + 3'-Phosphoadenylyl sulfate (R00509, EC 2.7.1.25). Catalysed by adenylylsulfate kinase: cysC (ASUIS_2004).
3. 3'-Phosphoadenylyl sulfate <=> Sulfite. Thioredoxin + 3'-Phosphoadenylyl sulfate <=> Thioredoxin disulfide + Sulfite + Adenosine 3',5'-bisphosphate (R02021, EC 1.8.4.8). Catalysed by phosphoadenosine phosphosulfate reductase: cysH (ASUIS_2600).
4. Sulfite <=> Hydrogen sulfide. Hydrogen sulfide + 6 Oxidized ferredoxin + 3 H2O <=> Sulfite + 6 Reduced ferredoxin + 6 H+ (R00859, EC 1.8.7.1). Catalysed by sulfite reductase (ferredoxin): nirA1 (ASUIS_1922), nirA2 (ASUIS_2272), cysI (ASUIS_2603).

## Dissimilatory nitrate reduction, nitrate => ammonia (module M00530, complete in this genome)
1. Nitrate => Nitrite. Nitrite + Acceptor + H2O <=> Nitrate + Reduced acceptor (R00798, EC 1.7.99.-). Catalysed by nitrate reductase (cytochrome): napA (ASUIS_0431); nitrate reductase (cytochrome), electron transfer subunit: napB (ASUIS_0428). Alternatively: 2 Ferrocytochrome + Nitrate <=> 2 Ferricytochrome + Nitrite + H2O (R03071, EC 1.9.6.1). Catalysed by nitrate reductase (cytochrome): napA.
2. Nitrite <=> Ammonia. Ammonia + 2 H2O + 6 Ferricytochrome c <=> Nitrite + 6 Ferrocytochrome c + 6 H+ (R05712, EC 1.7.2.2). Catalysed by nitrite reductase (cytochrome c-552): nrfA (ASUIS_0420); cytochrome c nitrite reductase small subunit: nrfH (ASUIS_0421).

## Phosphate acetyltransferase-acetate kinase pathway, acetyl-CoA => acetate (module M00579, complete in this genome)
1. Acetyl-CoA <=> Acetyl phosphate. Acetyl-CoA + Orthophosphate <=> CoA + Acetyl phosphate (R00230, EC 2.3.1.8). Catalysed by phosphate acetyltransferase: pta (ASUIS_0607).
2. Acetyl phosphate <=> Acetate. ATP + Acetate <=> ADP + Acetyl phosphate (R00315, EC 2.7.2.1). Catalysed by acetate kinase: ackA1 (ASUIS_0606), ackA2 (ASUIS_0608).

## Reductive pentose phosphate cycle (Calvin cycle) (module M00165, partly present)
1. CO2 + D-Ribulose 1,5-bisphosphate <=> 3-Phospho-D-glycerate. Reaction R00024. No gene is listed for this step.
2. 3-Phospho-D-glycerate <=> 3-Phospho-D-glyceroyl phosphate. ATP + 3-Phospho-D-glycerate <=> ADP + 3-Phospho-D-glyceroyl phosphate (R01512, EC 2.7.2.3). Catalysed by phosphoglycerate kinase: pgk (ASUIS_2380).
3. 3-Phospho-D-glyceroyl phosphate <=> D-Glyceraldehyde 3-phosphate. D-Glyceraldehyde 3-phosphate + Orthophosphate + NAD+ <=> 3-Phospho-D-glyceroyl phosphate + NADH + H+ (R01061, EC 1.2.1.12). Catalysed by glyceraldehyde 3-phosphate dehydrogenase (phosphorylating): ASUIS_0136, gapA (ASUIS_2381).
4. D-Glyceraldehyde 3-phosphate <=> Glycerone phosphate (R01015, EC 5.3.1.1). Catalysed by triosephosphate isomerase (TIM): tpiA (ASUIS_2379).
5. D-Glyceraldehyde 3-phosphate + Glycerone phosphate <=> D-Fructose 1,6-bisphosphate. D-Fructose 1,6-bisphosphate <=> Glycerone phosphate + D-Glyceraldehyde 3-phosphate (R01068, EC 4.1.2.13). Catalysed by fructose-bisphosphate aldolase, class II: fbaA (ASUIS_0450).
6. D-Fructose 1,6-bisphosphate <=> D-Fructose 6-phosphate. D-Fructose 1,6-bisphosphate + H2O <=> D-Fructose 6-phosphate + Orthophosphate (R00762, EC 3.1.3.11). Catalysed by fructose-1,6-bisphosphatase I: fbp (ASUIS_1319).
7. D-Fructose 6-phosphate + D-Glyceraldehyde 3-phosphate <=> D-Erythrose 4-phosphate + D-Xylulose 5-phosphate. Reaction R01067 (tkt), as in step 1 of module M00007.
8. D-Erythrose 4-phosphate + Glycerone phosphate <=> Sedoheptulose 1,7-bisphosphate. Sedoheptulose 1,7-bisphosphate <=> Glycerone phosphate + D-Erythrose 4-phosphate (R01829, EC 4.1.2.13). Catalysed by fructose-bisphosphate aldolase, class II: fbaA.
9. From the product of step 7: D-Erythrose 4-phosphate + D-Fructose 6-phosphate <=> Sedoheptulose 7-phosphate + D-Glyceraldehyde 3-phosphate. Reaction R08575 (tal), as in step 2 of module M00007.
10. From the product of step 8: Sedoheptulose 1,7-bisphosphate <=> Sedoheptulose 7-phosphate. Reaction R01845. No gene is listed for this step.
11. Sedoheptulose 7-phosphate + D-Glyceraldehyde 3-phosphate <=> D-Ribose 5-phosphate + D-Xylulose 5-phosphate. Reaction R01641 (tkt), as in step 3 of module M00007.
12. D-Ribose 5-phosphate <=> D-Ribulose 5-phosphate. Reaction R01056 (rpiB), as in step 5 of module M00007.
13. From the product of step 11: D-Xylulose 5-phosphate <=> D-Ribulose 5-phosphate. Reaction R01529 (rpe), as in step 4 of module M00007.
14. D-Ribulose 5-phosphate <=> D-Ribulose 1,5-bisphosphate. Reaction R01523. No gene is listed for this step.

## Reductive citrate cycle (Arnon-Buchanan cycle) (module M00173, partly present)
1. Acetyl-CoA <=> Pyruvate. 2 Reduced ferredoxin + Acetyl-CoA + CO2 + 2 H+ <=> 2 Oxidized ferredoxin + Pyruvate + CoA (R01196, EC 1.2.7.1, 1.2.7.11). Catalysed by pyruvate ferredoxin oxidoreductase alpha subunit: porA (ASUIS_0180); pyruvate ferredoxin oxidoreductase beta subunit: porB (ASUIS_0179); pyruvate ferredoxin oxidoreductase delta subunit: porD (ASUIS_0181); pyruvate ferredoxin oxidoreductase gamma subunit: porG (ASUIS_0182); 2-oxoglutarate/2-oxoacid ferredoxin oxidoreductase subunit alpha: oorA (ASUIS_1713); 2-oxoglutarate/2-oxoacid ferredoxin oxidoreductase subunit beta: oorB (ASUIS_1714). Alternatively: Pyruvate + CoA + Oxidized flavodoxin <=> Acetyl-CoA + CO2 + Reduced flavodoxin (R10866, EC 1.2.8.1). Catalysed by pyruvate synthase (flavodoxin) subunit B: porB; pyruvate synthase (flavodoxin) subunit C: porG; pyruvate synthase (flavodoxin) subunit D: porD.
2. Pyruvate <=> Phosphoenolpyruvate. Reaction R00199 or R00206. No gene is listed for this step.
3. Phosphoenolpyruvate <=> Oxaloacetate. Reaction R00345. No gene is listed for this step.
- Alternative to steps 2-3: Pyruvate <=> Oxaloacetate. ATP + Pyruvate + HCO3- <=> ADP + Orthophosphate + Oxaloacetate (R00344, EC 6.4.1.1). Catalysed by pyruvate carboxylase subunit A: pycA (ASUIS_0705); pyruvate carboxylase subunit B: oadA1 (ASUIS_0229), oadA2 (ASUIS_1325).
4. Oxaloacetate <=> (S)-Malate. (S)-Malate + NAD+ <=> Oxaloacetate + NADH + H+ (R00342, EC 1.1.1.37). Catalysed by malate dehydrogenase: mdh (ASUIS_1615).
5. (S)-Malate <=> Fumarate. (S)-Malate <=> Fumarate + H2O (R01082, EC 4.2.1.2). Catalysed by fumarate hydratase, class I: fumA (ASUIS_2145); fumarate hydratase, class II: fumC (ASUIS_0500).
6. Fumarate <=> Succinate. Quinone + Succinate <=> Hydroquinone + Fumarate (R02164, EC 1.3.5.1). Catalysed by succinate dehydrogenase flavoprotein subunit: frdA (ASUIS_0388); succinate dehydrogenase flavoprotein subunit: sdhA (ASUIS_0095); succinate dehydrogenase iron-sulfur subunit: frdB (ASUIS_0387); succinate dehydrogenase subunit C: frdC (ASUIS_0389).
7. Succinate <=> Succinyl-CoA. Reaction R00405. No gene is listed for this step.
8. Succinyl-CoA <=> 2-Oxoglutarate. 2 Reduced ferredoxin + Succinyl-CoA + CO2 + 2 H+ <=> 2 Oxidized ferredoxin + 2-Oxoglutarate + CoA (R01197, EC 1.2.7.11, 1.2.7.3). Catalysed by 2-oxoglutarate/2-oxoacid ferredoxin oxidoreductase subunit alpha: oorA; 2-oxoglutarate/2-oxoacid ferredoxin oxidoreductase subunit beta: oorB; 2-oxoglutarate ferredoxin oxidoreductase subunit delta: oorD (ASUIS_1712); 2-oxoglutarate ferredoxin oxidoreductase subunit gamma: oorC (ASUIS_1715).
9. 2-Oxoglutarate <=> Isocitrate. Isocitrate + NADP+ <=> 2-Oxoglutarate + CO2 + NADPH + H+ (R00267, EC 1.1.1.42). Catalysed by isocitrate dehydrogenase: icd (ASUIS_1234).
10. Isocitrate <=> cis-Aconitate. Isocitrate <=> cis-Aconitate + H2O (R01900, EC 4.2.1.3). Catalysed by aconitate hydratase 2 / 2-methylisocitrate dehydratase: acnB (ASUIS_1059).
11. cis-Aconitate <=> Citrate. Citrate <=> cis-Aconitate + H2O (R01325, EC 4.2.1.3). Catalysed by aconitate hydratase 2 / 2-methylisocitrate dehydratase: acnB.
12. Citrate <=> (3S)-Citryl-CoA. Reaction R01322. No gene is listed for this step.
13. (3S)-Citryl-CoA <=> Oxaloacetate + Acetyl-CoA. Reaction R00354. No gene is listed for this step.

## Pentose phosphate pathway (Pentose phosphate cycle) (module M00004, partly present)
1. beta-D-Glucose 6-phosphate <=> D-Glucono-1,5-lactone 6-phosphate. Reaction R02736 or R10907. No gene is listed for this step.
2. D-Glucono-1,5-lactone 6-phosphate <=> 6-Phospho-D-gluconate. Reaction R02035. No gene is listed for this step.
3. 6-Phospho-D-gluconate <=> D-Ribulose 5-phosphate. Reaction R01528 or R10221. No gene is listed for this step.
4. D-Ribulose 5-phosphate <=> D-Xylulose 5-phosphate. Reaction R01529 (rpe), as in step 4 of module M00007.
5. From the product of step 3: D-Ribulose 5-phosphate <=> D-Ribose 5-phosphate. Reaction R01056 (rpiB), as in step 5 of module M00007.
6. D-Ribose 5-phosphate + D-Xylulose 5-phosphate <=> Sedoheptulose 7-phosphate + D-Glyceraldehyde 3-phosphate. Reaction R01641 (tkt), as in step 3 of module M00007.
7. Sedoheptulose 7-phosphate + D-Glyceraldehyde 3-phosphate <=> D-Erythrose 4-phosphate + D-Fructose 6-phosphate. Reaction R08575 (tal), as in step 2 of module M00007.
8. D-Erythrose 4-phosphate + D-Xylulose 5-phosphate <=> D-Fructose 6-phosphate + D-Glyceraldehyde 3-phosphate. Reaction R01067 (tkt), as in step 1 of module M00007.
9. D-Fructose 6-phosphate <=> alpha-D-Glucose 6-phosphate. alpha-D-Glucose 6-phosphate <=> D-Fructose 6-phosphate (R13199, EC 5.3.1.9). Catalysed by glucose-6-phosphate isomerase: pgi (ASUIS_1736).
10. alpha-D-Glucose 6-phosphate <=> beta-D-Glucose 6-phosphate (R02739, EC 5.3.1.9). Catalysed by glucose-6-phosphate isomerase: pgi.

## Methylcitrate cycle (module M00982, partly present)
1. Oxaloacetate + Propanoyl-CoA <=> 2-Methylcitrate. 2-Methylcitrate + CoA <=> Propanoyl-CoA + Oxaloacetate + H2O (R00931, EC 2.3.3.5). Catalysed by 2-methylcitrate synthase: prpC (ASUIS_0363).
2. 2-Methylcitrate <=> 2-Methyl-trans-aconitate. 2-Methylcitrate <=> 2-Methyl-trans-aconitate + H2O (R11263, EC 4.2.1.117). Catalysed by 2-methylcitrate dehydratase (2-methyl-trans-aconitate forming): acnD (ASUIS_0362).
3. 2-Methyl-trans-aconitate <=> (Z)-But-2-ene-1,2,3-tricarboxylate (R11264, EC 5.3.3.-). Catalysed by 2-methylaconitate isomerase: prpF (ASUIS_0361).
4. (Z)-But-2-ene-1,2,3-tricarboxylate <=> (2S,3R)-3-Hydroxybutane-1,2,3-tricarboxylate. (2S,3R)-3-Hydroxybutane-1,2,3-tricarboxylate <=> (Z)-But-2-ene-1,2,3-tricarboxylate + H2O (R04425, EC 4.2.1.99). Catalysed by aconitate hydratase 2 / 2-methylisocitrate dehydratase: acnB.
5. (2S,3R)-3-Hydroxybutane-1,2,3-tricarboxylate <=> Succinate. (2S,3R)-3-Hydroxybutane-1,2,3-tricarboxylate <=> Pyruvate + Succinate (R00409, EC 4.1.3.30). Catalysed by methylisocitrate lyase: prpB (ASUIS_0364).
6. Succinate <=> Fumarate. Reaction R02164 (frdA, sdhA, frdB, frdC), as in step 6 of module M00173.
7. Fumarate <=> (S)-Malate. Reaction R01082 (fumA, fumC), as in step 5 of module M00173.
8. (S)-Malate <=> Oxaloacetate. Reaction R00342 (mdh), as in step 4 of module M00173. Alternatively: (S)-Malate + Quinone <=> Oxaloacetate + Hydroquinone (R00361, EC 1.1.5.4). Catalysed by malate dehydrogenase (quinone): mqo (ASUIS_0630).

## Further reactions
- Acetyl-CoA <=> Malonyl-CoA. ATP + Acetyl-CoA + HCO3- <=> ADP + Orthophosphate + Malonyl-CoA (R00742, EC 6.4.1.2). Catalysed by acetyl-CoA carboxylase, biotin carboxylase subunit: accC (ASUIS_0087); acetyl-CoA carboxylase carboxyl transferase subunit alpha: accA (ASUIS_2312); acetyl-CoA carboxylase carboxyl transferase subunit beta: accD (ASUIS_0568); acetyl-CoA carboxylase biotin carboxyl carrier protein: accB (ASUIS_0086).
- 3-Hydroxypropionyl-CoA <=> Propenoyl-CoA. 3-Hydroxypropionyl-CoA <=> Propenoyl-CoA + H2O (R03045, EC 4.2.1.17). Catalysed by 3-hydroxyacyl-CoA dehydrogenase / enoyl-CoA hydratase / 3-hydroxybutyryl-CoA epimerase: fadJ (ASUIS_1053).
- Propenoyl-CoA <=> Propanoyl-CoA. Propanoyl-CoA + NADP+ <=> Propenoyl-CoA + NADPH + H+ (R00919, EC 1.3.1.-). Catalysed by acrylyl-CoA reductase (NADPH): ASUIS_0073.
- L-erythro-3-Methylmalyl-CoA <=> 2-Methylfumaryl-CoA. L-erythro-3-Methylmalyl-CoA <=> 2-Methylfumaryl-CoA + H2O (R05076, EC 4.2.1.148). Catalysed by 2-methylfumaryl-CoA hydratase: ASUIS_2143.
- Crotonoyl-CoA <=> (S)-3-Hydroxybutanoyl-CoA. (S)-3-Hydroxybutanoyl-CoA <=> Crotonoyl-CoA + H2O (R03026, EC 4.2.1.17). Catalysed by 3-hydroxyacyl-CoA dehydrogenase / enoyl-CoA hydratase / 3-hydroxybutyryl-CoA epimerase: fadJ.
- (S)-3-Hydroxybutanoyl-CoA <=> Acetoacetyl-CoA. (S)-3-Hydroxybutanoyl-CoA + NAD+ <=> Acetoacetyl-CoA + NADH + H+ (R01975, EC 1.1.1.35). Catalysed by 3-hydroxyacyl-CoA dehydrogenase / enoyl-CoA hydratase / 3-hydroxybutyryl-CoA epimerase: fadJ.
- Acetoacetyl-CoA <=> Acetyl-CoA. 2 Acetyl-CoA <=> CoA + Acetoacetyl-CoA (R00238, EC 2.3.1.16, 2.3.1.9). Catalysed by acetyl-CoA C-acetyltransferase: fadI (ASUIS_1054).
- 2-Hydroxymuconate <=> gamma-Oxalocrotonate (R03966, EC 5.3.2.6). Catalysed by 4-oxalocrotonate tautomerase: ASUIS_0373, ASUIS_1705.
- 4-Hydroxy-2-oxopentanoate <=> Pyruvate + Acetaldehyde. Acetaldehyde + Pyruvate <=> 4-Hydroxy-2-oxopentanoate (R00750, EC 4.1.3.39). Catalysed by 4-hydroxy 2-oxovalerate aldolase: ASUIS_0994.
- 2-Hydroxy-5-methyl-cis,cis-muconate <=> 2-Oxo-5-methyl-cis-muconate (R05389, EC 5.3.2.6). Catalysed by 4-oxalocrotonate tautomerase: ASUIS_0373, ASUIS_1705.
- Oxaloacetate + Acetyl-CoA <=> Citrate. Citrate + CoA <=> Acetyl-CoA + H2O + Oxaloacetate (R00351, EC 2.3.3.1, 2.3.3.5). Catalysed by citrate synthase: gltA (ASUIS_0398); 2-methylcitrate synthase: prpC.
- Isocitrate <=> Oxalosuccinate. Isocitrate + NADP+ <=> Oxalosuccinate + NADPH + H+ (R01899, EC 1.1.1.42). Catalysed by isocitrate dehydrogenase: icd.
- Oxalosuccinate <=> 2-Oxoglutarate. Oxalosuccinate <=> 2-Oxoglutarate + CO2 (R00268, EC 1.1.1.42). Catalysed by isocitrate dehydrogenase: icd.
- 2-Oxoglutarate <=> L-Glutamate. L-Glutamate + NADP+ + H2O <=> 2-Oxoglutarate + Ammonia + NADPH + H+ (R00248, EC 1.4.1.13, 1.4.1.4). Catalysed by glutamate dehydrogenase (NADP+): gdhA (ASUIS_0354); glutamate synthase (NADPH) large chain: gltB (ASUIS_2089); glutamate synthase (NADPH) small chain: ASUIS_0070, gltD (ASUIS_2088).
- L-Glutamate <=> L-threo-3-Methylaspartate. L-threo-3-Methylaspartate <=> L-Glutamate (R00262, EC 5.4.99.1). Catalysed by methylaspartate mutase sigma subunit: gmuS (ASUIS_1232); methylaspartate mutase epsilon subunit: gmuE (ASUIS_1231).
- Glycine <=> L-Serine. 5,10-Methylenetetrahydrofolate + Glycine + H2O <=> Tetrahydrofolate + L-Serine (R00945, EC 2.1.2.1). Catalysed by glycine hydroxymethyltransferase: glyA1 (ASUIS_0751), glyA2 (ASUIS_1016).
- 2-Phospho-D-glycerate <=> Phosphoenolpyruvate. 2-Phospho-D-glycerate <=> Phosphoenolpyruvate + H2O (R00658, EC 4.2.1.11). Catalysed by enolase 1/2/3: eno (ASUIS_2474).
- 5-Carboxy-2-pentenoyl-CoA <=> (3S)-3-Hydroxyadipyl-CoA. 5-Carboxy-2-pentenoyl-CoA + H2O <=> (3S)-3-Hydroxyadipyl-CoA (R06942, EC 4.2.1.17). Catalysed by 3-hydroxyacyl-CoA dehydrogenase / enoyl-CoA hydratase / 3-hydroxybutyryl-CoA epimerase: fadJ.
- (3S)-3-Hydroxyadipyl-CoA <=> 3-Oxoadipyl-CoA. (3S)-3-Hydroxyadipyl-CoA + NAD+ <=> 3-Oxoadipyl-CoA + NADH + H+ (R06941, EC 1.1.1.35). Catalysed by 3-hydroxyacyl-CoA dehydrogenase / enoyl-CoA hydratase / 3-hydroxybutyryl-CoA epimerase: fadJ.
- 3-Oxoadipyl-CoA <=> Succinyl-CoA. Succinyl-CoA + Acetyl-CoA <=> CoA + 3-Oxoadipyl-CoA (R00829, EC 2.3.1.16). Catalysed by acetyl-CoA acyltransferase: fadI.
- Acetate <=> Acetyl-CoA. ATP + Acetate + CoA <=> AMP + Diphosphate + Acetyl-CoA (R00235, EC 6.2.1.1). Catalysed by acetyl-CoA synthetase: ASUIS_2142.
- 10-Formyltetrahydrofolate <=> 5,10-Methenyltetrahydrofolate. 5,10-Methenyltetrahydrofolate + H2O <=> 10-Formyltetrahydrofolate + H+ (R01655, EC 3.5.4.9). Catalysed by methylenetetrahydrofolate dehydrogenase (NADP+) / methenyltetrahydrofolate cyclohydrolase: folD (ASUIS_0735).
- 5,10-Methenyltetrahydrofolate <=> 5,10-Methylenetetrahydrofolate. 5,10-Methylenetetrahydrofolate + NADP+ <=> 5,10-Methenyltetrahydrofolate + NADPH (R01220, EC 1.5.1.5). Catalysed by methylenetetrahydrofolate dehydrogenase (NADP+) / methenyltetrahydrofolate cyclohydrolase: folD.
- (2R)-3-Sulfolactate <=> 3-Sulfopyruvate. (2R)-3-Sulfolactate + NAD+ <=> 3-Sulfopyruvate + NADH + H+ (R07136, EC 1.1.1.37). Catalysed by malate dehydrogenase: mdh.
- L-Aspartate <=> 4-Phospho-L-aspartate. ATP + L-Aspartate <=> ADP + 4-Phospho-L-aspartate (R00480, EC 2.7.2.4). Catalysed by aspartate kinase: lysC (ASUIS_1306).
- 4-Phospho-L-aspartate <=> L-Aspartate 4-semialdehyde. L-Aspartate 4-semialdehyde + Orthophosphate + NADP+ <=> 4-Phospho-L-aspartate + NADPH + H+ (R02291, EC 1.2.1.11). Catalysed by aspartate-semialdehyde dehydrogenase: asd (ASUIS_2049).
- Oxaloacetate <=> Phosphoenolpyruvate. ATP + Oxaloacetate <=> ADP + Phosphoenolpyruvate + CO2 (R00341, EC 4.1.1.49). Catalysed by phosphoenolpyruvate carboxykinase (ATP): pckA (ASUIS_1327).
- Thiosulfate <=> Tetrathionate. 2 Thiosulfate + 2 Ferricytochrome c <=> Tetrathionate + 2 Ferrocytochrome c (R00029, EC 1.8.2.2). Catalysed by thiosulfate dehydrogenase: ASUIS_1671.
- Thiosulfate <=> Sulfate. Thiosulfate + 5 H2O + 8 Ferricytochrome c <=> 2 Sulfate + 8 Ferrocytochrome c + 10 H+ (R10151). Catalysed by L-cysteine S-thiosulfotransferase: soxA (ASUIS_0667); L-cysteine S-thiosulfotransferase: soxX (ASUIS_0664); S-sulfosulfanyl-L-cysteine sulfohydrolase: soxB (ASUIS_0669); sulfane dehydrogenase subunit SoxC: soxC (ASUIS_0662); sulfur-oxidizing protein SoxY: soxY (ASUIS_0665); sulfur-oxidizing protein SoxZ: soxZ (ASUIS_0666); S-disulfanyl-L-cysteine oxidoreductase SoxD: soxD (ASUIS_0663).
- Hydrogen sulfide <=> Sulfur. Hydrogen sulfide + 2 Ferricytochrome c <=> Sulfur + 2 Ferrocytochrome c + 2 H+ (R09499, EC 1.8.2.3). Catalysed by sulfide dehydrogenase [flavocytochrome c] flavoprotein chain: ASUIS_0989; cytochrome subunit of sulfide dehydrogenase: ASUIS_0990.
- Acetaldehyde <=> Acetate. Acetaldehyde + NADP+ + H2O <=> Acetate + NADPH + H+ (R00711, EC 1.2.1.-). Catalysed by aldehyde dehydrogenase: aldB (ASUIS_0454).
- Acetylene <=> Ethylene. Acetylene + Reduced ferredoxin + 2 H+ + ATP + H2O <=> Ethylene + Oxidized ferredoxin + ADP + Orthophosphate (R05496, EC 1.18.6.1). Catalysed by nitrogenase molybdenum-iron protein alpha chain: nifD (ASUIS_0026); nitrogenase iron protein NifH: nifH (ASUIS_0028); nitrogenase molybdenum-iron protein beta chain: nifK (ASUIS_0025).
- Glycolate <=> Glyoxylate. Glycolate + Oxygen <=> Glyoxylate + Hydrogen peroxide (R00475, EC 1.1.3.15). Catalysed by glycolate dehydrogenase FAD-linked subunit: ASUIS_2129; glycolate dehydrogenase iron-sulfur subunit: ASUIS_1369.
- Glycolate <=> Glyoxylate. Glycolate + Acceptor <=> Glyoxylate + Reduced acceptor (R00476, EC 1.1.99.14). Catalysed by glycolate dehydrogenase FAD-linked subunit: ASUIS_2129; glycolate dehydrogenase iron-sulfur subunit: ASUIS_1369.
- Pyruvate <=> Phosphoenolpyruvate. ATP + Pyruvate <=> ADP + Phosphoenolpyruvate (R00200, EC 2.7.1.40). Catalysed by pyruvate kinase: pykF (ASUIS_0331).
- Pyruvate <=> Acetyl-CoA. Pyruvate + CoA + NAD+ <=> Acetyl-CoA + CO2 + NADH + H+ (R00209, EC 1.2.1.104). Catalysed by pyruvate dehydrogenase E1 component: aceE (ASUIS_1612); dihydrolipoyl dehydrogenase: lpdA (ASUIS_1610); pyruvate dehydrogenase E2 component (dihydrolipoyllysine-residue acetyltransferase): aceF (ASUIS_1611).
- L-Glutamate <=> L-Glutamine. 2 L-Glutamate + NADP+ <=> L-Glutamine + 2-Oxoglutarate + NADPH + H+ (R00114, EC 1.4.1.13). Catalysed by glutamate synthase (NADPH) large chain: gltB; glutamate synthase (NADPH) small chain: ASUIS_0070, gltD.
- 2-Oxoglutarate <=> Succinyl-CoA. 2-Oxoglutarate + CoA + NAD+ <=> Succinyl-CoA + CO2 + NADH + H+ (R08549, EC 1.2.1.105). Catalysed by dihydrolipoyl dehydrogenase: lpdA.
- L-Glutamate <=> L-Glutamyl-tRNA(Glu). tRNA(Glu) + L-Glutamate + ATP <=> L-Glutamyl-tRNA(Glu) + Diphosphate + AMP (R05578, EC 6.1.1.17). Catalysed by glutamyl-tRNA synthetase: gltX2 (ASUIS_0108), gltX1 (ASUIS_1314).
- L-Glutamyl-tRNA(Glu) <=> (S)-4-Amino-5-oxopentanoate. L-Glutamyl-tRNA(Glu) + NADPH + H+ <=> (S)-4-Amino-5-oxopentanoate + tRNA(Glu) + NADP+ (R04109, EC 1.2.1.70). Catalysed by glutamyl-tRNA reductase: hemA (ASUIS_0465).
- (S)-4-Amino-5-oxopentanoate <=> 5-Aminolevulinate. 5-Aminolevulinate <=> (S)-4-Amino-5-oxopentanoate (R02272, EC 5.4.3.8). Catalysed by glutamate-1-semialdehyde 2,1-aminomutase: hemL (ASUIS_1145).
- 5-Aminolevulinate <=> Porphobilinogen. 2 5-Aminolevulinate <=> Porphobilinogen + 2 H2O (R00036, EC 4.2.1.24). Catalysed by porphobilinogen synthase: hemB (ASUIS_1340).
- Porphobilinogen <=> Hydroxymethylbilane. 4 Porphobilinogen + H2O <=> Hydroxymethylbilane + 4 Ammonia (R00084, EC 2.5.1.61). Catalysed by hydroxymethylbilane synthase: hemC (ASUIS_0358).
- Hydroxymethylbilane <=> Uroporphyrinogen III. Hydroxymethylbilane <=> Uroporphyrinogen III + H2O (R03165, EC 4.2.1.75). Catalysed by uroporphyrinogen-III synthase: hemD (ASUIS_1286).
- Uroporphyrinogen III <=> Precorrin 2. 2 S-Adenosyl-L-methionine + Uroporphyrinogen III <=> 2 S-Adenosyl-L-homocysteine + Precorrin 2 (R03194, EC 2.1.1.107). Catalysed by uroporphyrin-III C-methyltransferase: cysG1 (ASUIS_0438), cysG2 (ASUIS_1921).
- 3-Phospho-D-glycerate <=> 3-Phosphonooxypyruvate. 3-Phospho-D-glycerate + NAD+ <=> 3-Phosphonooxypyruvate + NADH + H+ (R01513, EC 1.1.1.95). Catalysed by D-3-phosphoglycerate dehydrogenase / 2-oxoglutarate reductase: serA (ASUIS_2319).
- D-Ribose 5-phosphate <=> 5-Phospho-alpha-D-ribose 1-diphosphate. ATP + D-Ribose 5-phosphate <=> AMP + 5-Phospho-alpha-D-ribose 1-diphosphate (R01049, EC 2.7.6.1). Catalysed by ribose-phosphate pyrophosphokinase: prs (ASUIS_0597).
- Glutaconyl-1-CoA <=> Crotonoyl-CoA. Glutaconyl-1-CoA <=> Crotonoyl-CoA + CO2 (R03028, EC 1.3.8.6, 7.2.4.5). Catalysed by carboxybiotin decarboxylase: oadB2 (ASUIS_1326).
- L-Serine <=> O-Acetyl-L-serine. L-Serine + Acetyl-CoA <=> O-Acetyl-L-serine + CoA (R00586, EC 2.3.1.30). Catalysed by serine O-acetyltransferase: cysE (ASUIS_1588).
- Hydrogen sulfide + O-Acetyl-L-serine <=> Acetate + L-Cysteine. O-Acetyl-L-serine + Hydrogen sulfide <=> L-Cysteine + Acetate (R00897, EC 2.5.1.47). Catalysed by cysteine synthase: cysK (ASUIS_2598).
- L-Serine <=> 5,10-Methylenetetrahydromethanopterin. L-Serine + 5,6,7,8-Tetrahydromethanopterin <=> 5,10-Methylenetetrahydromethanopterin + Glycine + H2O (R09099, EC 2.1.2.1). Catalysed by glycine hydroxymethyltransferase: glyA1, glyA2.
- 2-Phospho-D-glycerate <=> 3-Phospho-D-glycerate (R01518, EC 5.4.2.12). Catalysed by 2,3-bisphosphoglycerate-independent phosphoglycerate mutase: pgm (ASUIS_2245).
- alpha-D-Glucose 6-phosphate <=> beta-D-Fructose 6-phosphate (R02740, EC 5.3.1.9). Catalysed by glucose-6-phosphate isomerase: pgi.
- 4-Hydroxybenzoate <=> Phenol. 4-Hydroxybenzoate <=> Phenol + CO2 (R01238, EC 4.1.1.61). Catalysed by flavin prenyltransferase: ubiX (ASUIS_1583).
- Formate <=> CO2. Formate + NAD+ <=> H+ + CO2 + NADH (R00519, EC 1.17.1.9). Catalysed by formate dehydrogenase major subunit: fdhN (ASUIS_0982), fdhPc (ASUIS_1081); formate dehydrogenase iron-sulfur subunit: fdhGIII (ASUIS_0983).
- Methylamine <=> Formaldehyde. Methylamine + H2O + 2 Amicyanin <=> Formaldehyde + Ammonia + 2 Reduced amicyanin + 2 H+ (R00606, EC 1.4.9.1). Catalysed by quinohemoprotein amine dehydrogenase: ASUIS_0583.
- L-Aspartate 4-semialdehyde <=> (2S,4S)-4-Hydroxy-2,3,4,5-tetrahydrodipicolinate. L-Aspartate 4-semialdehyde + Pyruvate <=> (2S,4S)-4-Hydroxy-2,3,4,5-tetrahydrodipicolinate + H2O (R10147, EC 4.3.3.7). Catalysed by 4-hydroxy-tetrahydrodipicolinate synthase: dapA (ASUIS_1700).
- 3-Hydroxypimeloyl-CoA <=> 3-Oxopimeloyl-CoA. 3-Hydroxypimeloyl-CoA + NAD+ <=> 3-Oxopimeloyl-CoA + NADH + H+ (R05305, EC 1.1.1.35). Catalysed by 3-hydroxyacyl-CoA dehydrogenase / enoyl-CoA hydratase / 3-hydroxybutyryl-CoA epimerase: fadJ.
- 3-Oxopimeloyl-CoA <=> Glutaryl-CoA. 3-Oxopimeloyl-CoA + CoA <=> Glutaryl-CoA + Acetyl-CoA (R05586, EC 2.3.1.16). Catalysed by acetyl-CoA acyltransferase: fadI.
- Urea <=> HCO3- + Ammonia. Urea + 2 H2O <=> HCO3- + 2 Ammonia (R13420, EC 3.5.1.5). Catalysed by urease subunit alpha: ureB (ASUIS_0958); urease subunit gamma/beta: ureA (ASUIS_0957).
- Ammonia <=> L-Glutamine. ATP + L-Glutamate + Ammonia <=> ADP + Orthophosphate + L-Glutamine (R00253, EC 6.3.1.2). Catalysed by glutamine synthetase: glnA (ASUIS_2248).
- 3'-Phosphoadenylyl sulfate <=> Adenylyl sulfate. 3'-Phosphoadenylyl sulfate + H2O <=> Adenylyl sulfate + Orthophosphate (R00508, EC 3.1.3.7). Catalysed by 3'(2'), 5'-bisphosphate nucleotidase: cysQ (ASUIS_2003); bifunctional oligoribonuclease and PAP phosphatase NrnA: nrnA (ASUIS_2330).
- O-Succinyl-L-homoserine + Hydrogen sulfide <=> L-Homocysteine + Succinate (R01288, EC 2.5.1.48). Catalysed by cystathionine gamma-synthase: ASUIS_1940.
- Hydrogen sulfide <=> Polysulfide. n Hydrogen sulfide + n Quinone <=> Polysulfide + n Hydroquinone (R10152, EC 1.8.5.4). Catalysed by sulfide:quinone oxidoreductase: ASUIS_0203.
- Nitrogen <=> Ammonia. 16 ATP + Nitrogen + 8 Reduced ferredoxin + 8 H+ + 16 H2O <=> 16 Orthophosphate + 16 ADP + 8 Oxidized ferredoxin + 2 Ammonia + Hydrogen (R05185, EC 1.18.6.1). Catalysed by nitrogenase molybdenum-iron protein alpha chain: nifD; nitrogenase iron protein NifH: nifH; nitrogenase molybdenum-iron protein beta chain: nifK.
- Thiosulfate <=> Sulfite. Thiosulfate + Cyanide ion <=> Sulfite + Thiocyanate (R01931, EC 2.8.1.1). Catalysed by thiosulfate/3-mercaptopyruvate sulfurtransferase: ASUIS_1113; thiosulfate sulfurtransferase: ASUIS_1642.
- D-Glucose 1-phosphate <=> UDP-glucose. UTP + D-Glucose 1-phosphate <=> Diphosphate + UDP-glucose (R00289, EC 2.7.7.9). Catalysed by UTP--glucose-1-phosphate uridylyltransferase: galU (ASUIS_1735).
- O-Phospho-L-serine <=> L-Serine. O-Phospho-L-serine + H2O <=> L-Serine + Orthophosphate (R00582, EC 3.1.3.3). Catalysed by phosphoserine phosphatase: serB (ASUIS_0297).
- D-Fructose 1-phosphate <=> Glycerone phosphate. D-Fructose 1-phosphate <=> Glycerone phosphate + D-Glyceraldehyde (R02568, EC 4.1.2.13). Catalysed by fructose-bisphosphate aldolase, class II: fbaA.
- D-Glucose 1-phosphate <=> alpha-D-Glucose 6-phosphate (R00959, EC 5.4.2.2). Catalysed by phosphoglucomutase: pgmA (ASUIS_0178); phosphomannomutase / phosphoglucomutase: ASUIS_2025.
- Pyridoxamine <=> Pyridoxal. Pyridoxamine + H2O + Oxygen <=> Pyridoxal + Ammonia + Hydrogen peroxide (R01710, EC 1.4.3.5). Catalysed by pyridoxamine 5'-phosphate oxidase: pdxH (ASUIS_1769).
- Pyridoxine <=> Pyridoxal. Pyridoxine + Oxygen <=> Pyridoxal + Hydrogen peroxide (R01711, EC 1.4.3.5). Catalysed by pyridoxamine 5'-phosphate oxidase: pdxH.
- L-Homoserine <=> O-Phospho-L-homoserine. ATP + L-Homoserine <=> ADP + O-Phospho-L-homoserine (R01771, EC 2.7.1.39). Catalysed by homoserine kinase: thrB (ASUIS_2326).
- O-Phospho-L-homoserine <=> L-Threonine. O-Phospho-L-homoserine + H2O <=> L-Threonine + Orthophosphate (R01466, EC 4.2.3.1). Catalysed by threonine synthase: thrC (ASUIS_2298).
- L-Homoserine <=> L-Aspartate 4-semialdehyde. L-Homoserine + NAD+ <=> L-Aspartate 4-semialdehyde + NADH + H+ (R01773, EC 1.1.1.3). Catalysed by homoserine dehydrogenase: hom (ASUIS_0119).
- L-Homoserine <=> L-Aspartate 4-semialdehyde. L-Homoserine + NADP+ <=> L-Aspartate 4-semialdehyde + NADPH + H+ (R01775, EC 1.1.1.3). Catalysed by homoserine dehydrogenase: hom.
- L-Homoserine <=> O-Succinyl-L-homoserine. Succinyl-CoA + L-Homoserine <=> CoA + O-Succinyl-L-homoserine (R01777, EC 2.3.1.46). Catalysed by homoserine O-acetyltransferase/O-succinyltransferase: metX (ASUIS_1541).
- N-Succinyl-LL-2,6-diaminoheptanedioate <=> LL-2,6-Diaminoheptanedioate. N-Succinyl-LL-2,6-diaminoheptanedioate + H2O <=> Succinate + LL-2,6-Diaminoheptanedioate (R02734, EC 3.5.1.18). Catalysed by succinyl-diaminopimelate desuccinylase: dapE (ASUIS_1206).
- LL-2,6-Diaminoheptanedioate <=> meso-2,6-Diaminoheptanedioate (R02735, EC 5.1.1.7). Catalysed by diaminopimelate epimerase: dapF (ASUIS_0132).
- meso-2,6-Diaminoheptanedioate <=> L-Lysine. meso-2,6-Diaminoheptanedioate <=> L-Lysine + CO2 (R00451, EC 4.1.1.20). Catalysed by diaminopimelate decarboxylase: lysA (ASUIS_2377).
- L-Fuculose 1-phosphate <=> (S)-Lactaldehyde + Glycerone phosphate. L-Fuculose 1-phosphate <=> Glycerone phosphate + (S)-Lactaldehyde (R02262, EC 4.1.2.17). Catalysed by L-fuculose-phosphate aldolase: ASUIS_1223.
- D-Allose 6-phosphate <=> D-Allulose 6-phosphate (R09030, EC 5.3.1.6). Catalysed by ribose 5-phosphate isomerase B: rpiB.
- 7-Methyl-3-oxo-6-octenoyl-CoA <=> 5-Methylhex-4-enoyl-CoA + Acetyl-CoA. 7-Methyl-3-oxo-6-octenoyl-CoA + CoA <=> 5-Methylhex-4-enoyl-CoA + Acetyl-CoA (R08091, EC 2.3.1.16). Catalysed by acetyl-CoA acyltransferase: fadI.
- (2E)-5-Methylhexa-2,4-dienoyl-CoA <=> 3-Hydroxy-5-methylhex-4-enoyl-CoA. (2E)-5-Methylhexa-2,4-dienoyl-CoA + H2O <=> 3-Hydroxy-5-methylhex-4-enoyl-CoA (R08093, EC 4.2.1.17). Catalysed by 3-hydroxyacyl-CoA dehydrogenase / enoyl-CoA hydratase / 3-hydroxybutyryl-CoA epimerase: fadJ.
- 3-Hydroxy-5-methylhex-4-enoyl-CoA <=> 5-Methyl-3-oxo-4-hexenoyl-CoA. 3-Hydroxy-5-methylhex-4-enoyl-CoA + NAD+ <=> 5-Methyl-3-oxo-4-hexenoyl-CoA + NADH + H+ (R08094, EC 1.1.1.35). Catalysed by 3-hydroxyacyl-CoA dehydrogenase / enoyl-CoA hydratase / 3-hydroxybutyryl-CoA epimerase: fadJ.
- 5-Methyl-3-oxo-4-hexenoyl-CoA <=> 3-Methylcrotonyl-CoA. 5-Methyl-3-oxo-4-hexenoyl-CoA + CoA <=> 3-Methylcrotonyl-CoA + Acetyl-CoA (R08095, EC 2.3.1.16). Catalysed by acetyl-CoA acyltransferase: fadI.
- 2,3,4,5-Tetrahydrodipicolinate <=> (2S,4S)-4-Hydroxy-2,3,4,5-tetrahydrodipicolinate. 2,3,4,5-Tetrahydrodipicolinate + NAD+ + H2O <=> (2S,4S)-4-Hydroxy-2,3,4,5-tetrahydrodipicolinate + NADH + H+ (R04198, EC 1.17.1.8). Catalysed by 4-hydroxy-tetrahydrodipicolinate reductase: dapB (ASUIS_2353).
- 2,3,4,5-Tetrahydrodipicolinate <=> (2S,4S)-4-Hydroxy-2,3,4,5-tetrahydrodipicolinate. 2,3,4,5-Tetrahydrodipicolinate + NADP+ + H2O <=> (2S,4S)-4-Hydroxy-2,3,4,5-tetrahydrodipicolinate + NADPH + H+ (R04199, EC 1.17.1.8). Catalysed by 4-hydroxy-tetrahydrodipicolinate reductase: dapB.
- 2,3,4,5-Tetrahydrodipicolinate <=> N-Succinyl-2-L-amino-6-oxoheptanedioate. Succinyl-CoA + 2,3,4,5-Tetrahydrodipicolinate + H2O <=> CoA + N-Succinyl-2-L-amino-6-oxoheptanedioate (R04365, EC 2.3.1.117). Catalysed by 2,3,4,5-tetrahydropyridine-2,6-dicarboxylate N-succinyltransferase: dapD (ASUIS_1132).
- N-Succinyl-LL-2,6-diaminoheptanedioate <=> N-Succinyl-2-L-amino-6-oxoheptanedioate. N-Succinyl-LL-2,6-diaminoheptanedioate + 2-Oxoglutarate <=> N-Succinyl-2-L-amino-6-oxoheptanedioate + L-Glutamate (R04475, EC 2.6.1.17). Catalysed by acetylornithine/N-succinyldiaminopimelate aminotransferase: argD (ASUIS_0333), argDII (ASUIS_1012).
- Benzoylacetyl-CoA <=> Benzoyl-CoA. Benzoylacetyl-CoA + CoA <=> Benzoyl-CoA + Acetyl-CoA (R05506, EC 2.3.1.16). Catalysed by acetyl-CoA acyltransferase: fadI.
- 2,4-Diamino-6-nitrotoluene <=> 2,4-Diamino-6-hydroxylaminotoluene (R08034, EC 1.12.99.6, 1.2.7.1). Catalysed by pyruvate ferredoxin oxidoreductase alpha subunit: porA; pyruvate ferredoxin oxidoreductase beta subunit: porB; pyruvate ferredoxin oxidoreductase delta subunit: porD; pyruvate ferredoxin oxidoreductase gamma subunit: porG; uptake hydrogenase small subunit: ASUIS_1064.
- 3,24-Dioxocholest-4-en-26-oyl-CoA <=> 3-Oxochol-4-en-24-oyl-CoA. 3,24-Dioxocholest-4-en-26-oyl-CoA + CoA <=> 3-Oxochol-4-en-24-oyl-CoA + Propanoyl-CoA (R13467, EC 2.3.1.16). Catalysed by acetyl-CoA acyltransferase: fadI.
- 3,22-Dioxochol-4-en-24-oyl-CoA <=> 3-Oxopregnene-20-carboxyl-CoA. 3,22-Dioxochol-4-en-24-oyl-CoA + CoA <=> 3-Oxopregnene-20-carboxyl-CoA + Acetyl-CoA (R13471, EC 2.3.1.16). Catalysed by acetyl-CoA acyltransferase: fadI.
- 3-[(3aS,4S,5R,7aS)-5-Hydroxy-7a-methyl-1-oxooctahydro-1H-inden-4-yl]-3-oxopropanoyl-CoA <=> (3aS,4S,5R,7aS)-5-Hydroxy-7a-methyl-1-oxooctahydro-1H-indene-4-carboxyl-CoA + Acetyl-CoA. 3-[(3aS,4S,5R,7aS)-5-Hydroxy-7a-methyl-1-oxooctahydro-1H-inden-4-yl]-3-oxopropanoyl-CoA + CoA <=> (3aS,4S,5R,7aS)-5-Hydroxy-7a-methyl-1-oxooctahydro-1H-indene-4-carboxyl-CoA + Acetyl-CoA (R13479, EC 2.3.1.16). Catalysed by acetyl-CoA acyltransferase: fadI.
- 9-Carboxy-6-methyl-3,7-dioxononanoyl-CoA <=> 7-Carboxy-4-methyl-5-oxoheptanoyl-CoA. 9-Carboxy-6-methyl-3,7-dioxononanoyl-CoA + CoA <=> 7-Carboxy-4-methyl-5-oxoheptanoyl-CoA + Acetyl-CoA (R13483, EC 2.3.1.16). Catalysed by acetyl-CoA acyltransferase: fadI.

## Modules complete in this genome
- Pentose phosphate pathway, non-oxidative phase, fructose-6P => ribose-5P (M00007)
- Assimilatory sulfate reduction, sulfate => H2S (M00176)
- Dissimilatory nitrate reduction, nitrate => ammonia (M00530)
- Sulfur oxidation, SOX system, thiosulfate => sulfate (M00595)
- Phosphate acetyltransferase-acetate kinase pathway, acetyl-CoA => acetate (M00579)
- Nitrogen fixation, nitrogen => ammonia (M00175)
- Sulfide oxidation, sulfide => sulfur (M00985)
